# Steroid degradation - Flavobacterium psychrophilum V4-24
KEGG pathway fpw00984
Organism: Flavobacterium psychrophilum V4-24 (Prokaryotes > Bacteria > Bacteroidota > Flavobacterium)
Derived from the reference map by orthology, which does not show that the pathway is active here.
Only part of this genome's gene assignments is listed here.
Class: Metabolism > Xenobiotics biodegradation and metabolism

[Reactions]
  3-[(3aS,4S,5R,7aS)-5-Hydroxy-7a-methyl-1-oxooctahydro-1H-inden-4-yl]-3-oxopropanoyl-CoA => Acetyl-CoA + (3aS,4S,5R,7aS)-5-Hydroxy-7a-methyl-1-oxooctahydro-1H-indene-4-carboxyl-CoA. 3-[(3aS,4S,5R,7aS)-5-Hydroxy-7a-methyl-1-oxooctahydro-1H-inden-4-yl]-3-oxopropanoyl-CoA + CoA <=> (3aS,4S,5R,7aS)-5-Hydroxy-7a-methyl-1-oxooctahydro-1H-indene-4-carboxyl-CoA + Acetyl-CoA (R13479, EC 2.3.1.16). Catalysed by acetyl-CoA acyltransferase: IA04_08300.
  9-Carboxy-6-methyl-3,7-dioxononanoyl-CoA => Acetyl-CoA + 7-Carboxy-4-methyl-5-oxoheptanoyl-CoA. 9-Carboxy-6-methyl-3,7-dioxononanoyl-CoA + CoA <=> 7-Carboxy-4-methyl-5-oxoheptanoyl-CoA + Acetyl-CoA (R13483, EC 2.3.1.16). Catalysed by acetyl-CoA acyltransferase: IA04_08300.
  3,24-Dioxocholest-4-en-26-oyl-CoA => Propanoyl-CoA + 3-Oxochol-4-en-24-oyl-CoA. 3,24-Dioxocholest-4-en-26-oyl-CoA + CoA <=> 3-Oxochol-4-en-24-oyl-CoA + Propanoyl-CoA (R13467, EC 2.3.1.16). Catalysed by acetyl-CoA acyltransferase: IA04_08300.
  3,22-Dioxochol-4-en-24-oyl-CoA => Acetyl-CoA + 3-Oxopregnene-20-carboxyl-CoA. 3,22-Dioxochol-4-en-24-oyl-CoA + CoA <=> 3-Oxopregnene-20-carboxyl-CoA + Acetyl-CoA (R13471, EC 2.3.1.16). Catalysed by acetyl-CoA acyltransferase: IA04_08300.
